RA7 (SystemsBioinformatics/pub-data): L-proline biosynthesis I
Organism: Pseudomonas putida KT2440
3 reactions and 3 genes.

1. pyrroline-5-carboxylate reductase;PCA reductase (PYRROLINECARBREDUCT-RXN), EC 1.5.1.2
   (S)-1-pyrroline-5-carboxylate + NADH-P-OR-NOP + 2 H+ → NAD(P)+ + L-proline  (system)
   Genes: PP_5095

2. glutamate 5-kinase;gamma-glutamyl kinase (GLUTKIN-RXN), EC 2.7.2.11
   ATP + L-glutamate → ADP + gamma-L-glutamyl 5-phosphate  (system)
   Genes: PP_0691

3. glutamate-5-semialdehyde dehydrogenase;gamma-glutamyl phosphate reductase (GLUTSEMIALDEHYDROG-RXN), EC 1.2.1.41
   gamma-L-glutamyl 5-phosphate + NADPH + H+ → L-glutamate-5-semialdehyde + NADP+ + phosphate  (system)
   Genes: PP_4811

Genes: PP_4811, PP_5095, PP_0691